One subsystem of Gut microbiome atlas model msp_0221, a genome-scale metabolic model of Acidaminococcus intestini (metagenomic species pangenome msp_0221): 8 reactions.
The model file names no subsystems; reactions are grouped by the subsystem or pathway that their identifiers have in BiGG, VMH, KEGG or MetaCyc, so a group may be only a fragment of its pathway.

- NADP + Isocitrate → NADPH + CO2 + 2-Oxoglutarate in the cytosol. Isocitrate:NADP+ oxidoreductase (decarboxylating) (EC 1.1.1.42), no gene assigned.
- H2O + GSH ⇌ L-Glutamate + Cys-Gly in the cytosol. glutathione hydralase (periplasmic) (EC 2.3.2.2, 3.4.11.4), no gene assigned.
- H2O + Cys-Gly ⇌ Glycine + L-Cysteine in the cytosol. membrane alanyl aminopeptidase (EC 3.4.11.2, 3.4.11.1, 3.4.11.23, 3.4.13.3), no gene assigned.
- GSH + L-Amino acid ⇌ Cys-Gly + (5-L-Glutamyl)-L-amino acid in the cytosol. (5-Glutamyl)-peptide:amino-acid 5-glutamyltransferase (EC 2.3.2.2), no gene assigned.
- (5-L-Glutamyl)-L-amino acid → 5-Oxoproline + L-Amino acid in the cytosol. (5-L-Glutamyl)-L-amino-acid 5-glutamyltransferase (cyclizing) (EC 2.3.2.4), no gene assigned.
- gamma-Glutamylcysteine → L-Cysteine + 5-Oxoproline in the cytosol. (5-L-Glutamyl)-L-amino-acid 5-glutamyltransferase (cyclizing) (EC 2.3.2.4), no gene assigned.
- H2O + 2'-Deoxyribonucleoside diphosphate + Tryparedoxin disulfide → 2 H+ + Ribonucleoside diphosphate + Tryparedoxin in the cytosol. 2'-deoxyribonucleoside-diphosphate:tryparedoxin-disulfide (EC 1.17.4.1), no gene assigned.
- TSH + Ribonucleoside diphosphate → H2O + TSST + 2'-Deoxyribonucleoside diphosphate in the cytosol. 2'-deoxyribonucleoside-diphosphate:trypanothione-disulfide (EC 1.17.4.1), no gene assigned.

Subsystem: Glutathione metabolism